Path2Models BMID000000142603: Nicotinate and nicotinamide metabolism
Organism: Cyanobium gracile (strain ATCC 27147 / PCC 6307)
14 reactions and 13 genes.
The model assigns no subsystems; reactions are grouped by the KEGG pathway of their KEGG reaction, so a group may be only a fragment of its pathway. Arrows are two-way because the pipeline did not curate directions.

- H(+) + hydrogen peroxide + Iminoaspartate <=> dioxygen + L-aspartate(1-) in the intracellular. L-aspartate:oxygen oxidoreductase (EC 1.4.3.16), encoded by Cyagr_2963. KEGG R00481.
- H(+) + H(+) + Iminoaspartate + NADPH <=> L-aspartate(1-) + NADP(+) in the intracellular. L-aspartate:NADP+ oxidoreductase (deaminating) (EC 1.4.1.21), encoded by Cyagr_2963. KEGG R07407.
- H(+) + H(+) + NADH(2-) + Iminoaspartate <=> L-aspartate(1-) + NAD(+) in the intracellular. L-aspartate:NAD+ oxidoreductase (deaminating) (EC 1.4.1.21), encoded by Cyagr_2963. KEGG R07410.
- H2O + ATP + deamido-NAD(2-) + L-glutamine zwitterion <=> H(+) + diphosphate(3-) + AMP + NAD(+) + L-glutamate in the intracellular. Deamido-NAD+:L-glutamine amido-ligase (AMP-forming) (EC 6.3.1.5, 6.3.5.1), encoded by Cyagr_3172. KEGG R00257.
- H(+) + ATP + beta-nicotinamide D-ribonucleotide <=> diphosphate(3-) + NAD(+) in the intracellular. ATP:nicotinamide-nucleotide adenylyltransferase (EC 2.7.7.1, 2.7.7.18), encoded by Cyagr_3171 or Cyagr_0935. KEGG R00137.
- H(+) + NADP(+) + ADP <=> ATP + NAD(+) in the intracellular. ATP:NAD+ 2'-phosphotransferase (EC 2.7.1.23), encoded by Cyagr_1242 or Cyagr_2877 or Cyagr_1154 or Cyagr_1155 or Cyagr_1156. KEGG R00104.
- NADPH + NAD(+) <=> NADH(2-) + NADP(+) in the intracellular. NADPH:NAD+ oxidoreductase (EC 1.6.1.1, 1.6.1.2), encoded by Cyagr_1154 or Cyagr_1155 or Cyagr_1156 or Cyagr_1242 or Cyagr_2877. KEGG R00112.
- H(+) + diphosphate(3-) + AMP + NAD(+) <=> NH4(+) + ATP + deamido-NAD(2-) in the intracellular. deamido-NAD+:ammonia ligase (AMP-forming) (EC 6.3.1.5, 6.3.5.1), encoded by Cyagr_3172. KEGG R00189.
- H(+) + nicotinate beta-D-ribonucleotide + ATP <=> diphosphate(3-) + deamido-NAD(2-) in the intracellular. ATP:nicotinamide-nucleotide adenylyltransferase (EC 2.7.7.1, 2.7.7.18), encoded by Cyagr_3171 or Cyagr_0935. KEGG R03005.
- 2 H(+) + 5-phosphoribosyl diphosphate + quinolinate(2-) <=> diphosphate(3-) + CO(2) + nicotinate beta-D-ribonucleotide in the intracellular. Nicotinate-nucleotide:pyrophosphate phosphoribosyltransferase (carboxylating) (EC 2.4.2.19), encoded by Cyagr_2809. KEGG R03348.
- nicotinate beta-D-ribonucleotide + H2O <=> beta-D-ribosylnicotinate + phosphate in the intracellular. Nicotinate D-ribonucleotide phosphohydrolase (EC 3.1.3.5), encoded by Cyagr_1240. KEGG R03346.
- H(+) + nicotinate + 5-phosphoribosyl diphosphate <=> diphosphate(3-) + nicotinate beta-D-ribonucleotide in the intracellular. Nicotinate D-ribonucleotide:diphosphate phosphoribosyltransferase (EC 2.4.2.11), encoded by Cyagr_0936. KEGG R01724.
- Iminoaspartate + glycerone phosphate <=> 2 H2O + quinolinate(2-) + phosphate in the intracellular. glycerone phosphate:iminosuccinate alkyltransferase (cyclizing) (EC 2.5.1.72), encoded by Cyagr_0654. KEGG R04292.
- H2O + beta-nicotinamide D-ribonucleotide <=> beta-nicotinamide D-riboside + phosphate in the intracellular. Nicotinamide ribonucleotide phosphohydrolase (EC 3.1.3.5), encoded by Cyagr_1240. KEGG R02323.